A KEGG organism pathway
Organism: Bacillus anthracis Ames Ancestor (Prokaryotes > Bacteria > Bacilli > Bacillus)
Projected from a reference pathway through KEGG orthologs, so not all of it need apply to this organism.

## Reaction sequence 1
Step 1: D-Glucose 1-phosphate => dTDP-glucose. dTTP + D-Glucose 1-phosphate <=> Diphosphate + dTDP-glucose (R02328, EC 2.7.7.24). Catalysed by glucose-1-phosphate thymidylyltransferase: GBAA_1228.
Step 2: dTDP-glucose => dTDP-4-oxo-6-deoxy-D-glucose. dTDP-glucose <=> dTDP-4-oxo-6-deoxy-D-glucose + H2O (R06513, EC 4.2.1.46). Catalysed by dTDP-glucose 4,6-dehydratase: rfbB (GBAA_1230).
Step 3: dTDP-4-oxo-6-deoxy-D-glucose <=> dTDP-4-dehydro-beta-L-rhamnose (R06514, EC 5.1.3.13). Catalysed by dTDP-4-dehydrorhamnose 3,5-epimerase: rfbC (GBAA_1229).
Step 4: dTDP-4-dehydro-beta-L-rhamnose => dTDP-L-rhamnose. dTDP-L-rhamnose + NADP+ <=> dTDP-4-dehydro-beta-L-rhamnose + NADPH + H+ (R02777, EC 1.1.1.133). Catalysed by dTDP-4-dehydrorhamnose reductase: rfbD (GBAA_1231).

## Compounds on the reference map, across all species
D-Glucose 1-phosphate; dTDP-4-dehydro-beta-L-rhamnose; dTDP-glucose; dTDP-6-deoxy-beta-L-talose; dTDP-L-rhamnose; dTDP-4-amino-4,6-dideoxy-D-glucose; dTDP-D-glucuronate; dTDP-3,4-dioxo-2,6-dideoxy-D-glucose; dTDP-D-fucose; dTDP-4-dimethylamino-4,6-dideoxy-5-C-methyl-D-allose; dTDP-4-oxo-5-C-methyl-L-rhamnose; dTDP-4-amino-4,6-dideoxy-5-C-methyl-D-allose; dTDP-4-oxo-6-deoxy-D-glucose; dTDP-3-oxo-6-deoxy-D-glucose; dTDP-3-oxo-4,6-dideoxy-D-glucose; dTDP-3-amino-3,4,6-trideoxy-D-glucose; dTDP-D-desosamine; dTDP-6-deoxy-D-allose; dTDP-3-methyl-4-oxo-2,6-dideoxy-L-allose; dTDP-L-mycarose; Maltol; dTDP-L-megosamine; dTDP-L-olivose; dTDP-L-oleandrose; dTDP-4-oxo-2,6-dideoxy-D-glucose; dTDP-3-amino-3,6-dideoxy-D-glucose; dTDP-4-oxo-6-deoxy-D-allose; dTDP-4-oxo-2,6-dideoxy-L-mannose; dTDP-4-oxo-2,6-dideoxy-D-allose; dTDP-D-mycaminose; dTDP-3-amino-2,3,6-trideoxy-4-keto-D-glucose; dTDP-5-dimethyl-L-lyxose; dTDP-3-oxo-2,6-dideoxy-D-glucose; dTDP-2,6-dideoxy-D-kanosamine; dTDP-D-angolosamine; dTDP-4-oxo-2,3,6-trideoxy-D-glucose; dTDP-4-amino-2,3,4,6-tetradeoxy-D-glucose; dTDP-D-forosamine; dTDP-3-methyl-4-oxo-2,6-dideoxy-D-glucose; dTDP-3-amino-3,6-dideoxy-alpha-D-galactopyranose; dTDP-3-dimethylamino-3,6-dideoxy-alpha-D-galactopyranose; dTDP-3-dehydro-6-deoxy-alpha-D-galactopyranose; dTDP-3-acetamido-3,6-dideoxy-alpha-D-galactopyranose; dTDP-alpha-D-fucofuranose; dTDP-3-O-methyl-4-oxo-2,6-dideoxy-L-mannose; dTDP-3-N,N-dimethylamino-2,3,6-trideoxy-4-keto-D-glucose; dTDP-3-N,N-dimethylamino-4-oxo-2,3,6-trideoxy-L-allose; dTDP-4-hydroxyamino-4,6-dideoxy-alpha-D-glucose; dTDP-4-deoxy-4-thio-alpha-D-digitoxose; dTDP-3-O-methyl-beta-L-rhamnose; dTDP-4-oxo-alpha-D-xylose; dTDP-4-oxo-2-deoxy-alpha-D-pentos-2-ene; dTDP-4-oxo-2-deoxy-beta-L-xylose; dTDP-4-amino-2,4-dideoxy-beta-L-xylose; dTDP-4-methylamino-2,4-dideoxy-beta-L-xylose; dTDP-4-ethylamino-3-O-methyl-2,4-dideoxy-L-threo-pentopyranose; dTDP-3-methyl-4-oxo-alpha-D-ribopyranose; dTDP-madurosamine

Name of this pathway: Polyketide sugar unit biosynthesis - Bacillus anthracis Ames Ancestor
KEGG pathway bar00523
Class: Metabolism > Metabolism of terpenoids and polyketides

## Modules complete in this genome
  dTDP-L-Rha biosynthesis, Glc-1P => dTDP-L-Rha (M00793)

## Related pathways
  Novobiocin biosynthesis; Amino sugar and nucleotide sugar metabolism; Streptomycin biosynthesis
